# Cardiolipin Biosynthesis CL(14:1(9Z)/18:3(9Z,12Z,15Z)/20:1(11Z)/22:1(13Z)) (SMP0097597, PW098620)

Organism: Drosophila melanogaster
Category: Metabolic

## Description
Cardiolipin (CL) is an important component of the inner mitochondrial membrane where it constitutes about 20% of the total lipid composition. It is essential for the optimal function of numerous enzymes that are involved in mitochondrial energy metabolism (Wikipedia). Cardiolipin biosynthesis occurs mainly in the mitochondria, but there also exists an alternative synthesis route for CDP-diacylglycerol that takes place in the endoplasmic reticulum. This second route may supplement this pathway. All membrane-localized enzymes are coloured dark green in the image. First, dihydroxyacetone phosphate (or glycerone phosphate) from glycolysis is used by the cytosolic enzyme glycerol-3-phosphate dehydrogenase [NAD(+)] to synthesize sn-glycerol 3-phosphate. Second, the mitochondrial outer membrane enzyme glycerol-3-phosphate acyltransferase esterifies an acyl-group to the sn-1 position of sn-glycerol 3-phosphate to form 1-acyl-sn-glycerol 3-phosphate (lysophosphatidic acid or LPA). Third, the enzyme 1-acyl-sn-glycerol-3-phosphate acyltransferase converts LPA into phosphatidic acid (PA or 1,2-diacyl-sn-glycerol 3-phosphate) by esterifying an acyl-group to the sn-2 position of the glycerol backbone. PA is then transferred to the inner mitochondrial membrane to continue cardiolipin synthesis. Fourth, magnesium-dependent phosphatidate cytidylyltransferase catalyzes the conversion of PA into CDP-diacylglycerol. Fifth, CDP-diacylglycerol--glycerol-3-phosphate 3-phosphatidyltransferase synthesizes phosphatidylglycerophosphate (PGP). Sixth, phosphatidylglycerophosphatase and protein-tyrosine phosphatase dephosphorylates PGP to form phosphatidylglycerol (PG). Last, cardiolipin synthase catalyzes the synthesis of cardiolipin by transferring a phosphatidyl group from a second CDP-diacylglycerol to PG. It requires a divalent metal cation cofactor.

## Proteins
Phosphatidate cytidylyltransferase (CdsA-RA, B6IDT4); BcDNA.GH07066 (mino, Q9Y137); 1-acyl-sn-glycerol-3-phosphate acyltransferase (Agpat1, Q9VYJ4); Glycerol-3-phosphate dehydrogenase [NAD(+)], cytoplasmic (Gpdh, Q9VML0); CDP-diacylglycerol--glycerol-3-phosphate 3-phosphatidyltransferase (PL D, Q9VE36); Phosphatidylglycerophosphatase and protein-tyrosine phosphatase 1 (PTPMT1, Q9VCI6); Probable cardiolipin synthase (CMP-forming) (CLS, Q9VBN4)

## Metabolites
CDP-DG(14:1(9Z)/18:3(9Z,12Z,15Z)); CDP-DG(20:1(11Z)/22:1(13Z)); CL(14:1(9Z)/18:3(9Z,12Z,15Z)/20:1(11Z)/22:1(13Z)); Coenzyme A; Cytidine monophosphate; Cytidine triphosphate; Dihydroxyacetone phosphate; Glycerol 3-phosphate; Hydrogen Ion; LPA(14:1(9Z)/0:0); Myristoleoyl-CoA; NAD; NADH; PA(14:1(9Z)/18:3(9Z,12Z,15Z)); PG(14:1(9Z)/18:3(9Z,12Z,15Z)); PGP(14:1(9Z)/18:3(9Z,12Z,15Z)); Phosphate; Pyrophosphate; Water; alpha-Linolenoyl-CoA

## Reactions
1. NADH + Dihydroxyacetone phosphate + Hydrogen Ion => NAD + Glycerol 3-phosphate; catalyst: Glycerol-3-phosphate dehydrogenase [NAD(+)], cytoplasmic (Gpdh)
2. Myristoleoyl-CoA + Glycerol 3-phosphate => Coenzyme A + LPA(14:1(9Z)/0:0); catalyst: BcDNA.GH07066 (mino)
3. alpha-Linolenoyl-CoA + LPA(14:1(9Z)/0:0) => Coenzyme A + PA(14:1(9Z)/18:3(9Z,12Z,15Z)); catalyst: 1-acyl-sn-glycerol-3-phosphate acyltransferase (Agpat1)
4. Transport: PA(14:1(9Z)/18:3(9Z,12Z,15Z)) [Mitochondrial Outer Membrane] => PA(14:1(9Z)/18:3(9Z,12Z,15Z)) [Mitochondrial Inner Membrane]
5. Cytidine triphosphate + PA(14:1(9Z)/18:3(9Z,12Z,15Z)) => CDP-DG(14:1(9Z)/18:3(9Z,12Z,15Z)) + Pyrophosphate; catalyst: Phosphatidate cytidylyltransferase (CdsA-RA); EC 2.7.7.41
6. CDP-DG(14:1(9Z)/18:3(9Z,12Z,15Z)) + Glycerol 3-phosphate => Cytidine monophosphate + PGP(14:1(9Z)/18:3(9Z,12Z,15Z)); catalyst: CDP-diacylglycerol--glycerol-3-phosphate 3-phosphatidyltransferase (PL D); EC 2.7.8.5
7. Water + PGP(14:1(9Z)/18:3(9Z,12Z,15Z)) => PG(14:1(9Z)/18:3(9Z,12Z,15Z)) + Phosphate; catalyst: Phosphatidylglycerophosphatase and protein-tyrosine phosphatase 1 (PTPMT1)
8. CDP-DG(20:1(11Z)/22:1(13Z)) + PG(14:1(9Z)/18:3(9Z,12Z,15Z)) => Cytidine monophosphate + CL(14:1(9Z)/18:3(9Z,12Z,15Z)/20:1(11Z)/22:1(13Z)); catalyst: Probable cardiolipin synthase (CMP-forming) (CLS)

## Linked pathways
Glycolysis via Dihydroxyacetone phosphate